One subsystem of 1950692.0 (lanl/friendlyNets), a genome-scale metabolic model of Bacteroidales bacterium UBA6397: 3 reactions and 5 genes.
The model file names no subsystems; reactions are grouped by the subsystem or pathway that their identifiers have in BiGG, VMH, KEGG or MetaCyc, so a group may be only a fragment of its pathway.

1. Sedoheptulose 1,7-bisphosphate D-glyceraldehyde-3-phosphate-lyase, EC 4.1.2.-, 4.1.2.13
   Sedoheptulose 1,7-bisphosphate <-> D-Erythrose4-phosphate + Glycerone-phosphate  (cytosol)
   Genes: MDA3823259.1

2. D-Fructose 6-phosphate:D-glyceraldehyde-3-phosphate glycolaldehyde transferase, EC 2.2.1.1
   D-fructose-6-phosphate + Glyceraldehyde3-phosphate <-> D-Xylulose5-phosphate + D-Erythrose4-phosphate  (cytosol)
   Genes: MDA3823165.1 or MDA3824085.1 or MDA3821252.1

3. D-fructose-6-phosphate D-erythrose-4-phosphate-lyase (adding phosphate; acetyl-phosphate-forming), EC 4.1.2.22
   Phosphate + D-fructose-6-phosphate -> H2O + Acetylphosphate + D-Erythrose4-phosphate  (cytosol)
   Genes: MDA3823457.1

Genes: MDA3823259.1, MDA3823457.1, MDA3823165.1, MDA3824085.1, MDA3821252.1

Subsystem: Carbon fixation in photosynthetic organisms